Metabolic pathways - Acidovorax sp. DW039 (part 3 of 8)
KEGG pathway aciq01100
Organism: Acidovorax sp. DW039 (Prokaryotes > Bacteria > Betaproteobacteria > Acidovorax)
Genes are placed on KEGG's reference pathway by orthology. The organism may not use every step.

[Threonine biosynthesis, aspartate => homoserine => threonine (module M00018, complete in this genome)]
Step 1: L-Aspartate <=> 4-Phospho-L-aspartate. Reaction R00480 (ACDW_24220), as in step 1 of module M00016.
Step 2: 4-Phospho-L-aspartate <=> L-Aspartate 4-semialdehyde. Reaction R02291 (asd), as in step 2 of module M00016.
Step 3: L-Aspartate 4-semialdehyde <=> L-Homoserine. L-Homoserine + NAD+ <=> L-Aspartate 4-semialdehyde + NADH + H+ (R01773, EC 1.1.1.3). Catalysed by homoserine dehydrogenase: ACDW_00490, ACDW_33000. Alternatively: L-Homoserine + NADP+ <=> L-Aspartate 4-semialdehyde + NADPH + H+ (R01775, EC 1.1.1.3). Catalysed by homoserine dehydrogenase: ACDW_00490, ACDW_33000.
Step 4: L-Homoserine <=> O-Phospho-L-homoserine. ATP + L-Homoserine <=> ADP + O-Phospho-L-homoserine (R01771, EC 2.7.1.39). Catalysed by homoserine kinase type II: ACDW_12560.
Step 5: O-Phospho-L-homoserine <=> L-Threonine. O-Phospho-L-homoserine + H2O <=> L-Threonine + Orthophosphate (R01466, EC 4.2.3.1). Catalysed by threonine synthase: ACDW_32980.

[Trehalose biosynthesis, D-glucose-1P => trehalose (module M00565, complete in this genome)]
Step 1: D-Glucose 1-phosphate <=> ADP-glucose. ATP + D-Glucose 1-phosphate <=> Diphosphate + ADP-glucose (R00948, EC 2.7.7.27). Catalysed by glucose-1-phosphate adenylyltransferase: ACDW_38790.
Step 2: ADP-glucose <=> Amylose. ADP-glucose + Amylose <=> ADP + Amylose (R02421, EC 2.4.1.21). Catalysed by starch synthase: glgA (ACDW_38750).
Step 3: Amylose <=> Starch (R02110, EC 2.4.1.18). Catalysed by 1,4-alpha-glucan branching enzyme: glgB (ACDW_01960).
Step 4: Starch <=> Maltodextrin. Starch + n H2O <=> (n+1) Maltodextrin (R11261, EC 3.2.1.68). Catalysed by isoamylase: glgX (ACDW_38780).
Step 5: Maltodextrin <=> 1-alpha-D-[(1->4)-alpha-D-Glucosyl](n-1)-alpha-D-glucopyranoside (R01824, EC 5.4.99.15). Catalysed by (1->4)-alpha-D-glucan 1-alpha-D-glucosylmutase: treY (ACDW_38760).
Step 6: 1-alpha-D-[(1->4)-alpha-D-Glucosyl](n-1)-alpha-D-glucopyranoside <=> alpha,alpha-Trehalose. 1-alpha-D-[(1->4)-alpha-D-Glucosyl](n-1)-alpha-D-glucopyranoside + H2O <=> alpha,alpha-Trehalose + Maltodextrin (R11256, EC 3.2.1.141). Catalysed by maltooligosyltrehalose trehalohydrolase: treZ (ACDW_38770).

[Pyrimidine deoxyribonucleotide biosynthesis, UDP => dTTP (module M00938, complete in this genome)]
Step 1: UDP <=> dUDP. Reaction R02018 (ACDW_05580, ACDW_11290, ACDW_11280), as in step 7 of module M00053.
Step 2: dUDP <=> dUTP. Reaction R02331 (ndk), as in step 8 of module M00053.
Step 3: dUTP <=> dUMP. dUTP + H2O <=> dUMP + Diphosphate (R02100, EC 3.6.1.23). Catalysed by dUTP diphosphatase: dut (ACDW_31950).
Step 4: dUMP <=> dTMP. dUMP + 5,10-Methylenetetrahydrofolate <=> Dihydrofolate + dTMP (R02101, EC 2.1.1.45). Catalysed by thymidylate synthase: ACDW_30780.
Step 5: dTMP <=> dTDP. ATP + dTMP <=> ADP + dTDP (R02094, EC 2.7.4.9). Catalysed by dTMP kinase: ACDW_24740.
Step 6: dTDP <=> dTTP. ATP + dTDP <=> ADP + dTTP (R02093, EC 2.7.4.6). Catalysed by nucleoside-diphosphate kinase: ndk.

[Adenine ribonucleotide degradation, AMP => Urate (module M00958, complete in this genome)]
Step 1: AMP <=> IMP. Reaction R00181. No gene is listed for this step.
Step 2: IMP <=> Inosine. IMP + H2O <=> Inosine + Orthophosphate (R01126, EC 3.1.3.5). Catalysed by 5'-nucleotidase: ACDW_10460, ACDW_30550; 5'/3'-nucleotidase: surE (ACDW_31160); 5'-nucleotidase / UDP-sugar diphosphatase: ACDW_08800.
Step 3: From the substrate of step 1: AMP <=> Adenosine. AMP + H2O <=> Adenosine + Orthophosphate (R00183, EC 3.1.3.5). Catalysed by 5'-nucleotidase: ACDW_10460, ACDW_30550; 5'/3'-nucleotidase: surE; 5'-nucleotidase / UDP-sugar diphosphatase: ACDW_08800.
Step 4: Adenosine <=> Inosine. Adenosine + H2O <=> Inosine + Ammonia (R01560, EC 3.5.4.4). Catalysed by purine-nucleoside/S-methyl-5'-thioadenosine phosphorylase / adenosine deaminase: ACDW_25330.
Step 5: Inosine <=> Hypoxanthine. Inosine + Orthophosphate <=> Hypoxanthine + alpha-D-Ribose 1-phosphate (R01863, EC 2.4.2.1). Catalysed by purine-nucleoside/S-methyl-5'-thioadenosine phosphorylase / adenosine deaminase: ACDW_25330; purine/pyrimidine-nucleoside phosphorylase: ACDW_27940.
Step 6: Hypoxanthine <=> Xanthine. Hypoxanthine + NAD+ + H2O <=> Xanthine + NADH + H+ (R01768, EC 1.17.1.4). Catalysed by xanthine dehydrogenase small subunit: xdhA (ACDW_15980); xanthine dehydrogenase large subunit: xdhB (ACDW_15970).
Step 7: Xanthine <=> Urate. Xanthine + NAD+ + H2O <=> Urate + NADH + H+ (R02103, EC 1.17.1.4). Catalysed by xanthine dehydrogenase small subunit: xdhA; xanthine dehydrogenase large subunit: xdhB.

[Guanine ribonucleotide biosynthesis, IMP => GDP,GTP (module M00050, complete in this genome)]
Step 1: IMP <=> Xanthosine 5'-phosphate. IMP + NAD+ + H2O <=> Xanthosine 5'-phosphate + NADH + H+ (R01130, EC 1.1.1.205). Catalysed by IMP dehydrogenase: guaB (ACDW_28850).
Step 2: Xanthosine 5'-phosphate <=> GMP. ATP + Xanthosine 5'-phosphate + Ammonia <=> AMP + Diphosphate + GMP (R01230, EC 6.3.5.2). Catalysed by GMP synthase (glutamine-hydrolysing): ACDW_04590, guaA (ACDW_28820). Alternatively: ATP + Xanthosine 5'-phosphate + L-Glutamine + H2O <=> AMP + Diphosphate + GMP + L-Glutamate (R01231, EC 6.3.5.2). Catalysed by GMP synthase (glutamine-hydrolysing): ACDW_04590, guaA.
Step 3: GMP <=> GDP. ATP + GMP <=> ADP + GDP (R00332, EC 2.7.4.8). Catalysed by guanylate kinase: gmk (ACDW_13280).
Step 4: GDP <=> GTP. ATP + GDP <=> ADP + GTP (R00330, EC 2.7.4.6). Catalysed by nucleoside-diphosphate kinase: ndk.

[Pyrimidine ribonucleotide biosynthesis, UMP => UDP/UTP,CDP/CTP (module M00052, complete in this genome)]
Step 1: UMP <=> UDP. ATP + UMP <=> ADP + UDP (R00158, EC 2.7.4.22). Catalysed by uridylate kinase: ACDW_30420.
Step 2: UDP <=> UTP. ATP + UDP <=> ADP + UTP (R00156, EC 2.7.4.6). Catalysed by nucleoside-diphosphate kinase: ndk.
Step 3: UTP <=> CTP. ATP + UTP + Ammonia <=> ADP + Orthophosphate + CTP (R00571, EC 6.3.4.2). Catalysed by CTP synthase: ACDW_31970. Alternatively: ATP + UTP + L-Glutamine + H2O <=> ADP + Orthophosphate + CTP + L-Glutamate (R00573, EC 6.3.4.2). Catalysed by CTP synthase: ACDW_31970.
Step 4: CTP <=> CDP. ATP + CDP <=> ADP + CTP (R00570, EC 2.7.4.6). Catalysed by nucleoside-diphosphate kinase: ndk.

[Histidine degradation, histidine => N-formiminoglutamate => glutamate (module M00045, complete in this genome)]
Step 1: L-Histidine <=> Urocanate. L-Histidine <=> Urocanate + Ammonia (R01168, EC 4.3.1.3). Catalysed by histidine ammonia-lyase: hutH (ACDW_19890).
Step 2: Urocanate <=> 4-Imidazolone-5-propanoate. 4-Imidazolone-5-propanoate <=> Urocanate + H2O (R02914, EC 4.2.1.49). Catalysed by urocanate hydratase: ACDW_19900.
Step 3: 4-Imidazolone-5-propanoate <=> N-Formimino-L-glutamate. 4-Imidazolone-5-propanoate + H2O <=> N-Formimino-L-glutamate (R02288, EC 3.5.2.7). Catalysed by imidazolonepropionase: ACDW_19920.
Step 4: N-Formimino-L-glutamate <=> N-Formyl-L-glutamate. N-Formimino-L-glutamate + H2O <=> N-Formyl-L-glutamate + Ammonia (R02286, EC 3.5.3.13). Catalysed by formimidoylglutamate deiminase: ACDW_19930.
Step 5: N-Formyl-L-glutamate <=> L-Glutamate. N-Formyl-L-glutamate + H2O <=> Formate + L-Glutamate (R00525, EC 3.5.1.68). Catalysed by N-formylglutamate deformylase: hutG (ACDW_19940).

[Pentose phosphate pathway, non-oxidative phase, fructose-6P => ribose-5P (module M00007, complete in this genome)]
Step 1: D-Fructose 6-phosphate + D-Glyceraldehyde 3-phosphate <=> D-Erythrose 4-phosphate + D-Xylulose 5-phosphate (R01067, EC 2.2.1.1). Catalysed by transketolase: tkt (ACDW_39980), ACDW_40500, ACDW_40510.
Step 2: D-Erythrose 4-phosphate + D-Fructose 6-phosphate <=> Sedoheptulose 7-phosphate + D-Glyceraldehyde 3-phosphate. Sedoheptulose 7-phosphate + D-Glyceraldehyde 3-phosphate <=> D-Erythrose 4-phosphate + D-Fructose 6-phosphate (R08575, EC 2.2.1.2). Catalysed by transaldolase: tal (ACDW_08860).
Step 3: Sedoheptulose 7-phosphate + D-Glyceraldehyde 3-phosphate <=> D-Ribose 5-phosphate + D-Xylulose 5-phosphate (R01641, EC 2.2.1.1). Catalysed by transketolase: tkt, ACDW_40500, ACDW_40510.
Step 4: D-Xylulose 5-phosphate <=> D-Ribulose 5-phosphate. D-Ribulose 5-phosphate <=> D-Xylulose 5-phosphate (R01529, EC 5.1.3.1). Catalysed by ribulose-phosphate 3-epimerase: rpe (ACDW_38840).
Step 5: D-Ribulose 5-phosphate <=> D-Ribose 5-phosphate. D-Ribose 5-phosphate <=> D-Ribulose 5-phosphate (R01056, EC 5.3.1.6). Catalysed by ribose 5-phosphate isomerase A: rpiA (ACDW_24360).

[Coenzyme A biosynthesis, pantothenate => CoA (module M00120, complete in this genome)]
Step 1: Pantothenate <=> D-4'-Phosphopantothenate. ATP + Pantothenate <=> ADP + D-4'-Phosphopantothenate (R03018, EC 2.7.1.33). Catalysed by type III pantothenate kinase: ACDW_07120.
Step 2: D-4'-Phosphopantothenate <=> (R)-4'-Phosphopantothenoyl-L-cysteine. CTP + D-4'-Phosphopantothenate + L-Cysteine <=> CMP + Diphosphate + (R)-4'-Phosphopantothenoyl-L-cysteine (R04231, EC 6.3.2.5). Catalysed by phosphopantothenoylcysteine decarboxylase / phosphopantothenate---cysteine ligase: coaBC (ACDW_31960).
Step 3: (R)-4'-Phosphopantothenoyl-L-cysteine <=> Pantetheine 4'-phosphate. (R)-4'-Phosphopantothenoyl-L-cysteine <=> Pantetheine 4'-phosphate + CO2 (R03269, EC 4.1.1.36). Catalysed by phosphopantothenoylcysteine decarboxylase / phosphopantothenate---cysteine ligase: coaBC.
Step 4: Pantetheine 4'-phosphate <=> Dephospho-CoA. ATP + Pantetheine 4'-phosphate <=> Diphosphate + Dephospho-CoA (R03035, EC 2.7.7.3). Catalysed by pantetheine-phosphate adenylyltransferase: coaD (ACDW_11850).
Step 5: Dephospho-CoA <=> CoA. ATP + Dephospho-CoA <=> ADP + CoA (R00130, EC 2.7.1.24). Catalysed by dephospho-CoA kinase: ACDW_34790.

[Biotin biosynthesis, pimeloyl-ACP/CoA => biotin (module M00123, complete in this genome)]
Step 1: Pimeloyl-[acyl-carrier protein] <=> 8-Amino-7-oxononanoate. Pimeloyl-[acyl-carrier protein] + L-Alanine <=> 8-Amino-7-oxononanoate + Acyl-carrier protein + CO2 (R10124, EC 2.3.1.47). Catalysed by 8-amino-7-oxononanoate synthase: bioF (ACDW_14730).
Step 2: New starting compound: Pimeloyl-CoA <=> 8-Amino-7-oxononanoate. Pimeloyl-CoA + L-Alanine <=> 8-Amino-7-oxononanoate + CoA + CO2 (R03210, EC 2.3.1.47). Catalysed by 8-amino-7-oxononanoate synthase: bioF.
Step 3: 8-Amino-7-oxononanoate <=> 7,8-Diaminononanoate. S-Adenosyl-L-methionine + 8-Amino-7-oxononanoate <=> S-Adenosyl-4-methylthio-2-oxobutanoate + 7,8-Diaminononanoate (R03231, EC 2.6.1.62). Catalysed by adenosylmethionine---8-amino-7-oxononanoate aminotransferase: ACDW_14750.
Step 4: 7,8-Diaminononanoate <=> Dethiobiotin. ATP + 7,8-Diaminononanoate + CO2 <=> ADP + Orthophosphate + Dethiobiotin (R03182, EC 6.3.3.3). Catalysed by dethiobiotin synthetase: bioD (ACDW_14740).
Step 5: Dethiobiotin <=> Biotin. Dethiobiotin + Sulfur donor + 2 S-Adenosyl-L-methionine + 2 e- + 2 H+ <=> Biotin + 2 L-Methionine + 2 5'-Deoxyadenosine (R01078, EC 2.8.1.6). Catalysed by biotin synthase: bioB (ACDW_23800).

[Denitrification, nitrate => nitrogen (module M00529, complete in this genome)]
Step 1: Nitrate <=> Nitrite. Nitrite + Acceptor + H2O <=> Nitrate + Reduced acceptor (R00798, EC 1.7.99.-). Catalysed by nitrate reductase / nitrite oxidoreductase, alpha subunit: ACDW_05520; nitrate reductase / nitrite oxidoreductase, beta subunit: narH (ACDW_05530); assimilatory nitrate reductase catalytic subunit: ACDW_17960; nitrate reductase gamma subunit: narI (ACDW_05550).
Step 2: Nitrite <=> Nitric oxide. Nitric oxide + H2O + Ferricytochrome c <=> Nitrite + Ferrocytochrome c + H+ (R00783, EC 1.7.2.1). Catalysed by nitrite reductase (NO-forming) / hydroxylamine reductase: ACDW_24450. Alternatively: Nitric oxide + H2O + Oxidized azurin <=> Nitrite + Reduced azurin + H+ (R00785, EC 1.7.2.1). Catalysed by nitrite reductase (NO-forming) / hydroxylamine reductase: ACDW_24450.
Step 3: Nitric oxide <=> Nitrous oxide. 2 Nitric oxide + 2 Ferrocytochrome c + 2 H+ <=> Nitrous oxide + 2 Ferricytochrome c + H2O (R00294, EC 1.7.2.5). Catalysed by nitric oxide reductase subunit C: ACDW_07450; nitric oxide reductase subunit B: ACDW_07440.
Step 4: Nitrous oxide <=> Nitrogen. Nitrogen + 2 Ferricytochrome c + H2O <=> Nitrous oxide + 2 Ferrocytochrome c + 2 H+ (R02804, EC 1.7.2.4). Catalysed by nitrous-oxide reductase: ACDW_16180.

[Galactonate degradation, De Ley-Doudoroff pathway, galactonate => glycerate-3P (module M00552, complete in this genome)]
Step 1: D-Galactonate <=> 2-Dehydro-3-deoxy-D-galactonate. D-Galactonate <=> 2-Dehydro-3-deoxy-D-galactonate + H2O (R03033, EC 4.2.1.6). Catalysed by galactonate dehydratase: dgoD (ACDW_09690).
Step 2: 2-Dehydro-3-deoxy-D-galactonate <=> 2-Dehydro-3-deoxy-6-phospho-D-galactonate. ATP + 2-Dehydro-3-deoxy-D-galactonate <=> ADP + 2-Dehydro-3-deoxy-6-phospho-D-galactonate (R03387, EC 2.7.1.58). Catalysed by 2-dehydro-3-deoxygalactonokinase: ACDW_09710.
Step 3: 2-Dehydro-3-deoxy-6-phospho-D-galactonate <=> D-Glyceraldehyde 3-phosphate. 2-Dehydro-3-deoxy-6-phospho-D-galactonate <=> Pyruvate + D-Glyceraldehyde 3-phosphate (R01064, EC 4.1.2.21). Catalysed by 2-dehydro-3-deoxyphosphogalactonate aldolase: ACDW_09700.
Step 4: D-Glyceraldehyde 3-phosphate <=> 3-Phospho-D-glyceroyl phosphate. Reaction R01061 (gap), as in step 6 of module M00001.
Step 5: 3-Phospho-D-glyceroyl phosphate <=> 3-Phospho-D-glycerate. Reaction R01512 (ACDW_41690), as in step 7 of module M00001.

[Molybdenum cofactor biosynthesis, GTP => molybdenum cofactor (module M00880, complete in this genome)]
Step 1: GTP <=> (8S)-3',8-Cyclo-7,8-dihydroguanosine 5'-triphosphate. GTP + S-Adenosyl-L-methionine + Reduced acceptor <=> (8S)-3',8-Cyclo-7,8-dihydroguanosine 5'-triphosphate + 5'-Deoxyadenosine + L-Methionine + Acceptor (R09394, EC 4.1.99.22). Catalysed by GTP 3',8-cyclase: moaA (ACDW_25980).
Step 2: (8S)-3',8-Cyclo-7,8-dihydroguanosine 5'-triphosphate <=> Precursor Z. (8S)-3',8-Cyclo-7,8-dihydroguanosine 5'-triphosphate + H2O <=> Precursor Z + Diphosphate (R11372, EC 4.6.1.17). Catalysed by cyclic pyranopterin monophosphate synthase: moaC (ACDW_42310).
Step 3: Precursor Z <=> Molybdopterin. Precursor Z + 2 Thiocarboxy-[sulfur-carrier protein] <=> Molybdopterin + 2 Sulfur-carrier protein (R09395, EC 2.8.1.12). Catalysed by molybdopterin synthase catalytic subunit: ACDW_32880.
Step 4: Molybdopterin <=> Adenylated molybdopterin. ATP + Molybdopterin <=> Diphosphate + Adenylated molybdopterin (R09726, EC 2.7.7.75). Catalysed by molybdopterin adenylyltransferase: mog (ACDW_17640).
Step 5: Adenylated molybdopterin <=> Molybdoenzyme molybdenum cofactor. Adenylated molybdopterin + Molybdate <=> Molybdoenzyme molybdenum cofactor + AMP + H2O (R09735, EC 2.10.1.1). Catalysed by molybdopterin molybdotransferase: ACDW_26000, ACDW_32960.

[Adenine ribonucleotide biosynthesis, IMP => ADP,ATP (module M00049, complete in this genome)]
Step 1: IMP <=> N6-(1,2-Dicarboxyethyl)-AMP. GTP + IMP + L-Aspartate <=> GDP + Orthophosphate + N6-(1,2-Dicarboxyethyl)-AMP (R01135, EC 6.3.4.4). Catalysed by adenylosuccinate synthase: ACDW_30960.
Step 2: N6-(1,2-Dicarboxyethyl)-AMP <=> AMP. N6-(1,2-Dicarboxyethyl)-AMP <=> Fumarate + AMP (R01083, EC 4.3.2.2). Catalysed by adenylosuccinate lyase: purB.
Step 3: AMP <=> ADP. ATP + AMP <=> 2 ADP (R00127, EC 2.7.4.3). Catalysed by adenylate kinase: adk (ACDW_22160).
Step 4: ADP <=> ATP. ATP + NDP <=> ADP + Nucleoside triphosphate (R00331, EC 2.7.4.6). Catalysed by nucleoside-diphosphate kinase: ndk.

[CMP-KDO biosynthesis, ribulose-5P => CMP-KDO (module M00063, complete in this genome)]
Step 1: D-Ribulose 5-phosphate <=> D-Arabinose 5-phosphate. D-Arabinose 5-phosphate <=> D-Ribulose 5-phosphate (R01530, EC 5.3.1.13). Catalysed by arabinose-5-phosphate isomerase: ACDW_40960.
Step 2: D-Arabinose 5-phosphate <=> 3-Deoxy-D-manno-octulosonate 8-phosphate. 3-Deoxy-D-manno-octulosonate 8-phosphate + Orthophosphate <=> Phosphoenolpyruvate + D-Arabinose 5-phosphate + H2O (R03254, EC 2.5.1.55). Catalysed by 2-dehydro-3-deoxyphosphooctonate aldolase (KDO 8-P synthase): kdsA (ACDW_31980).
Step 3: 3-Deoxy-D-manno-octulosonate 8-phosphate <=> 3-Deoxy-D-manno-octulosonate. 3-Deoxy-D-manno-octulosonate 8-phosphate + H2O <=> 3-Deoxy-D-manno-octulosonate + Orthophosphate (R03350, EC 3.1.3.45). Catalysed by 3-deoxy-D-manno-octulosonate 8-phosphate phosphatase (KDO 8-P phosphatase): ACDW_40970.
Step 4: 3-Deoxy-D-manno-octulosonate <=> CMP-3-deoxy-D-manno-octulosonate. CTP + 3-Deoxy-D-manno-octulosonate <=> Diphosphate + CMP-3-deoxy-D-manno-octulosonate (R03351, EC 2.7.7.38). Catalysed by 3-deoxy-manno-octulosonate cytidylyltransferase (CMP-KDO synthetase): kdsB (ACDW_22170).

[Entner-Doudoroff pathway, glucose-6P => glyceraldehyde-3P + pyruvate (module M00008, complete in this genome)]
Step 1: beta-D-Glucose 6-phosphate <=> D-Glucono-1,5-lactone 6-phosphate. beta-D-Glucose 6-phosphate + NADP+ <=> D-Glucono-1,5-lactone 6-phosphate + NADPH + H+ (R02736, EC 1.1.1.363, 1.1.1.49). Catalysed by glucose-6-phosphate 1-dehydrogenase: zwf (ACDW_09010).
Step 2: D-Glucono-1,5-lactone 6-phosphate <=> 6-Phospho-D-gluconate. D-Glucono-1,5-lactone 6-phosphate + H2O <=> 6-Phospho-D-gluconate (R02035, EC 3.1.1.31). Catalysed by 6-phosphogluconolactonase: ACDW_44190.
Step 3: 6-Phospho-D-gluconate <=> 2-Dehydro-3-deoxy-6-phospho-D-gluconate. 6-Phospho-D-gluconate <=> 2-Dehydro-3-deoxy-6-phospho-D-gluconate + H2O (R02036, EC 4.2.1.12). Catalysed by phosphogluconate dehydratase: ACDW_09050.
Step 4: 2-Dehydro-3-deoxy-6-phospho-D-gluconate <=> D-Glyceraldehyde 3-phosphate + Pyruvate (R05605, EC 4.1.2.14). Catalysed by 2-dehydro-3-deoxyphosphogluconate aldolase / (4S)-4-hydroxy-2-oxoglutarate aldolase: eda (ACDW_09060).

[Assimilatory sulfate reduction, sulfate => H2S (module M00176, complete in this genome)]
Step 1: Sulfate <=> Adenylyl sulfate. ATP + Sulfate <=> Diphosphate + Adenylyl sulfate (R00529, EC 2.7.7.4). Catalysed by sulfate adenylyltransferase subunit 1: ACDW_23180; sulfate adenylyltransferase subunit 2: cysD (ACDW_23190).
Step 2: Adenylyl sulfate <=> 3'-Phosphoadenylyl sulfate. ATP + Adenylyl sulfate <=> ADP + 3'-Phosphoadenylyl sulfate (R00509, EC 2.7.1.25). Catalysed by adenylylsulfate kinase: cysC (ACDW_20490), cysC (ACDW_41540).
Step 3: 3'-Phosphoadenylyl sulfate <=> Sulfite. Thioredoxin + 3'-Phosphoadenylyl sulfate <=> Thioredoxin disulfide + Sulfite + Adenosine 3',5'-bisphosphate (R02021, EC 1.8.4.8). Catalysed by phosphoadenosine phosphosulfate reductase: ACDW_23200.
Step 4: Sulfite <=> Hydrogen sulfide. Hydrogen sulfide + 3 NADP+ + 3 H2O <=> Sulfite + 3 NADPH + 3 H+ (R00858, EC 1.8.1.2). Catalysed by sulfite reductase (NADPH) flavoprotein alpha-component: ACDW_45680; sulfite reductase (NADPH) hemoprotein beta-component: ACDW_23220.

[Glycine cleavage system (module M00621, complete in this genome)]
Step 1: Glycine + Lipoylprotein <=> [Protein]-S8-aminomethyldihydrolipoyllysine + CO2 (R03425, EC 1.4.4.2). Catalysed by glycine cleavage system P protein (glycine dehydrogenase): gcvP (ACDW_20600).
Step 2: [Protein]-S8-aminomethyldihydrolipoyllysine + Tetrahydrofolate <=> Dihydrolipoylprotein + 5,10-Methylenetetrahydrofolate + Ammonia (R04125, EC 2.1.2.10). Catalysed by glycine cleavage system T protein (aminomethyltransferase): gcvT (ACDW_20620).
Step 3: Dihydrolipoylprotein <=> Lipoylprotein. Dihydrolipoylprotein + NAD+ <=> Lipoylprotein + NADH + H+ (R03815, EC 1.8.1.4). Catalysed by dihydrolipoyl dehydrogenase: lpdA.
Step 4: From the substrate of step 2: Glycine + Tetrahydrofolate <=> Ammonia + 5,10-Methylenetetrahydrofolate. Glycine + Tetrahydrofolate + NAD+ <=> 5,10-Methylenetetrahydrofolate + Ammonia + CO2 + NADH + H+ (R01221, EC 1.4.1.27). Catalysed by glycine cleavage system P protein (glycine dehydrogenase): gcvP; dihydrolipoyl dehydrogenase: lpdA; glycine cleavage system T protein (aminomethyltransferase): gcvT; glycine cleavage system H protein: gcvH (ACDW_20610).

[Catechol ortho-cleavage, catechol => 3-oxoadipate (module M00568, complete in this genome)]
Step 1: Catechol <=> cis,cis-Muconate. Catechol + Oxygen <=> cis,cis-Muconate (R00817, EC 1.13.11.1). Catalysed by catechol 1,2-dioxygenase: catA (ACDW_43920).
Step 2: cis,cis-Muconate <=> (S)-5-Oxo-2,5-dihydrofuran-2-acetate (R06989, EC 5.5.1.1). Catalysed by muconate cycloisomerase: ACDW_43910.
Step 3: (S)-5-Oxo-2,5-dihydrofuran-2-acetate <=> 2-Oxo-2,3-dihydrofuran-5-acetate (R06990, EC 5.3.3.4). Catalysed by muconolactone D-isomerase: catC (ACDW_43990).
Step 4: 2-Oxo-2,3-dihydrofuran-5-acetate <=> 3-Oxoadipate. 2-Oxo-2,3-dihydrofuran-5-acetate + H2O <=> 3-Oxoadipate (R02991, EC 3.1.1.24). Catalysed by 3-oxoadipate enol-lactonase: pcaD (ACDW_43980).

[Leucine biosynthesis, 2-oxoisovalerate => 2-oxoisocaproate (module M00432, complete in this genome)]
Step 1: 3-Methyl-2-oxobutanoic acid + Acetyl-CoA <=> alpha-Isopropylmalate. alpha-Isopropylmalate + CoA <=> Acetyl-CoA + 3-Methyl-2-oxobutanoic acid + H2O (R01213, EC 2.3.3.13). Catalysed by 2-isopropylmalate synthase: leuA (ACDW_00680), ACDW_25630.
Step 2: alpha-Isopropylmalate => (2R,3S)-3-Isopropylmalate. alpha-Isopropylmalate <=> 2-Isopropylmaleate + H2O (R03968, EC 4.2.1.33). Catalysed by 3-isopropylmalate/(R)-2-methylmalate dehydratase large subunit: leuC (ACDW_33180); 3-isopropylmalate/(R)-2-methylmalate dehydratase small subunit: leuD (ACDW_33200). Then: (2R,3S)-3-Isopropylmalate <=> 2-Isopropylmaleate + H2O (R04001, EC 4.2.1.33). Catalysed by 3-isopropylmalate/(R)-2-methylmalate dehydratase large subunit: leuC; 3-isopropylmalate/(R)-2-methylmalate dehydratase small subunit: leuD.
Step 3: (2R,3S)-3-Isopropylmalate <=> 4-Methyl-2-oxopentanoate. (2R,3S)-3-Isopropylmalate + NAD+ <=> (2S)-2-Isopropyl-3-oxosuccinate + NADH + H+ (R04426, EC 1.1.1.85). Catalysed by 3-isopropylmalate dehydrogenase: leuB (ACDW_33210). Then: 4-Methyl-2-oxopentanoate + CO2 <=> (2S)-2-Isopropyl-3-oxosuccinate (R01652). Non-enzymatic.

[Fatty acid biosynthesis, initiation (module M00082, complete in this genome)]
Step 1: Acetyl-CoA <=> Malonyl-CoA. ATP + Acetyl-CoA + HCO3- <=> ADP + Orthophosphate + Malonyl-CoA (R00742, EC 6.4.1.2). Catalysed by acetyl-CoA carboxylase, biotin carboxylase subunit: accC (ACDW_11220); acetyl-CoA carboxylase carboxyl transferase subunit alpha: ACDW_19440; acetyl-CoA carboxylase carboxyl transferase subunit beta: ACDW_33290; acetyl-CoA carboxylase biotin carboxyl carrier protein: ACDW_11210; acetyl-CoA/propionyl-CoA/long-chain acyl-CoA carboxylase, biotin carboxylase, biotin carboxyl carrier protein: ACDW_15330.
Step 2: Malonyl-CoA <=> Malonyl-[acyl-carrier protein]. Malonyl-CoA + Acyl-carrier protein <=> CoA + Malonyl-[acyl-carrier protein] (R01626, EC 2.3.1.39). Catalysed by [acyl-carrier-protein] S-malonyltransferase: fabD (ACDW_33600).
Step 3: From the substrate of step 1: Acetyl-CoA <=> Acetyl-[acyl-carrier protein]. Reaction R01624. No gene is listed for this step.
Step 4: Acetyl-[acyl-carrier protein] + Malonyl-[acyl-carrier protein] <=> Acetoacetyl-[acp]. Reaction R04355 (fabB, fabF), as in step 1 of module M00083.
- Alternative to steps 3-4: Acetyl-CoA + Malonyl-[acyl-carrier protein] <=> Acetoacetyl-[acp]. Acetyl-CoA + Malonyl-[acyl-carrier protein] <=> Acetoacetyl-[acp] + CoA + CO2 (R10707, EC 2.3.1.180). Catalysed by 3-oxoacyl-[acyl-carrier-protein] synthase III: ACDW_33610.

[dTDP-L-Rha biosynthesis, Glc-1P => dTDP-L-Rha (module M00793, complete in this genome)]
Step 1: D-Glucose 1-phosphate <=> dTDP-glucose. dTTP + D-Glucose 1-phosphate <=> Diphosphate + dTDP-glucose (R02328, EC 2.7.7.24). Catalysed by glucose-1-phosphate thymidylyltransferase: rfbA (ACDW_07190).
Step 2: dTDP-glucose <=> dTDP-4-oxo-6-deoxy-D-glucose. dTDP-glucose <=> dTDP-4-oxo-6-deoxy-D-glucose + H2O (R06513, EC 4.2.1.46). Catalysed by dTDP-glucose 4,6-dehydratase: rfbB (ACDW_07170).
Step 3: dTDP-4-oxo-6-deoxy-D-glucose <=> dTDP-4-dehydro-beta-L-rhamnose (R06514, EC 5.1.3.13). Catalysed by dTDP-4-dehydrorhamnose 3,5-epimerase: rfbC (ACDW_07210), ACDW_36970.
Step 4: dTDP-4-dehydro-beta-L-rhamnose <=> dTDP-L-rhamnose. dTDP-L-rhamnose + NADP+ <=> dTDP-4-dehydro-beta-L-rhamnose + NADPH + H+ (R02777, EC 1.1.1.133). Catalysed by dTDP-4-dehydrorhamnose reductase: rfbD (ACDW_07180).

[Lipoic acid biosynthesis, plants and bacteria, octanoyl-ACP => dihydrolipoyl-E2/H (module M00881, complete in this genome)]
Step 1: Octanoyl-[acp] <=> [Lipoyl-carrier protein E2]-N6-octanoyl-L-lysine. Octanoyl-[acp] + Lipoyl-carrier protein E2 <=> [Lipoyl-carrier protein E2]-N6-octanoyl-L-lysine + Acyl-carrier protein (R12427, EC 2.3.1.181). Catalysed by lipoyl(octanoyl) transferase: lipB (ACDW_04960).
Step 2: [Lipoyl-carrier protein E2]-N6-octanoyl-L-lysine <=> Enzyme N6-(dihydrolipoyl)lysine. [Lipoyl-carrier protein E2]-N6-octanoyl-L-lysine + [Fe-S] cluster scaffold protein carrying a [4Fe-4S]2+ cluster + 2 S-Adenosyl-L-methionine + 2 Reduced [2Fe-2S] ferredoxin + 8 H+ <=> Enzyme N6-(dihydrolipoyl)lysine + [Fe-S] cluster scaffold protein + 2 Hydrogen sulfide + 4 Fe2+ + 2 L-Methionine + 2 5'-Deoxyadenosine + 2 Oxidized [2Fe-2S] ferredoxin (R12423, EC 2.8.1.8). Catalysed by lipoyl synthase: lipA (ACDW_04950).
Step 3: From the substrate of step 1: Octanoyl-[acp] <=> [Glycine cleavage system H]-N6-octanoyl-L-lysine. Octanoyl-[acp] + Glycine cleavage system H <=> [Glycine cleavage system H]-N6-octanoyl-L-lysine + Acyl-carrier protein (R12428, EC 2.3.1.181). Catalysed by lipoyl(octanoyl) transferase: lipB.
Step 4: [Glycine cleavage system H]-N6-octanoyl-L-lysine <=> Dihydrolipoylprotein. [Glycine cleavage system H]-N6-octanoyl-L-lysine + [Fe-S] cluster scaffold protein carrying a [4Fe-4S]2+ cluster + 2 S-Adenosyl-L-methionine + 2 Reduced [2Fe-2S] ferredoxin + 8 H+ <=> Dihydrolipoylprotein + [Fe-S] cluster scaffold protein + 2 Hydrogen sulfide + 4 Fe2+ + 2 L-Methionine + 2 5'-Deoxyadenosine + 2 Oxidized [2Fe-2S] ferredoxin (R12424, EC 2.8.1.8). Catalysed by lipoyl synthase: lipA.

[Guanine ribonucleotide degradation, GMP => Urate (module M00959, complete in this genome)]
Step 1: GMP <=> Guanosine. GMP + H2O <=> Guanosine + Orthophosphate (R01227, EC 3.1.3.5). Catalysed by 5'-nucleotidase: ACDW_10460, ACDW_30550; 5'/3'-nucleotidase: surE; 5'-nucleotidase / UDP-sugar diphosphatase: ACDW_08800.
Step 2: Guanosine <=> Guanine. Guanosine + Orthophosphate <=> Guanine + alpha-D-Ribose 1-phosphate (R02147, EC 2.4.2.1). Catalysed by purine-nucleoside/S-methyl-5'-thioadenosine phosphorylase / adenosine deaminase: ACDW_25330; purine/pyrimidine-nucleoside phosphorylase: ACDW_27940.
Step 3: Guanine <=> Xanthine. Guanine + H2O <=> Xanthine + Ammonia (R01676, EC 3.5.4.3). Catalysed by guanine deaminase: guaD (ACDW_16070).
Step 4: Xanthine <=> Urate. Reaction R02103 (xdhA, xdhB), as in step 7 of module M00958.

[UDP-MurNAc biosynthesis, anhMurNAc => UDP-MurNAc (module M00996, complete in this genome)]
Step 1: 1,6-Anhydro-N-acetyl-beta-muramate <=> N-Acetylmuramic acid 6-phosphate. ATP + 1,6-Anhydro-N-acetyl-beta-muramate + H2O <=> ADP + N-Acetylmuramic acid 6-phosphate (R12755, EC 2.7.1.170). Catalysed by anhydro-N-acetylmuramic acid kinase: ACDW_35900.
Step 2: N-Acetylmuramic acid 6-phosphate <=> N-Acetylmuramate. N-Acetylmuramic acid 6-phosphate + H2O <=> N-Acetylmuramate + Orthophosphate (R11785, EC 3.1.3.105). Catalysed by N-acetyl-D-muramate 6-phosphate phosphatase: gph (ACDW_26420).
Step 3: N-Acetylmuramate <=> N-Acetylmuramic acid alpha-1-phosphate. N-Acetylmuramate + ATP <=> N-Acetylmuramic acid alpha-1-phosphate + ADP (R11024, EC 2.7.1.221). Catalysed by N-acetylmuramate 1-kinase: ACDW_42690.
Step 4: N-Acetylmuramic acid alpha-1-phosphate <=> UDP-N-acetylmuramate. N-Acetylmuramic acid alpha-1-phosphate + UTP <=> UDP-N-acetylmuramate + Diphosphate (R11025, EC 2.7.7.99). Catalysed by N-acetyl-alpha-D-muramate 1-phosphate uridylyltransferase: ACDW_39960.

[Serine biosynthesis, glycerate-3P => serine (module M00020, complete in this genome)]
Step 1: 3-Phospho-D-glycerate <=> 3-Phosphonooxypyruvate. 3-Phospho-D-glycerate + NAD+ <=> 3-Phosphonooxypyruvate + NADH + H+ (R01513, EC 1.1.1.95). Catalysed by D-3-phosphoglycerate dehydrogenase / 2-oxoglutarate reductase: ACDW_17680, ACDW_22130, serA (ACDW_34530), ACDW_35260, ACDW_45220.
Step 2: 3-Phosphonooxypyruvate <=> O-Phospho-L-serine. O-Phospho-L-serine + 2-Oxoglutarate <=> 3-Phosphonooxypyruvate + L-Glutamate (R04173, EC 2.6.1.52). Catalysed by phosphoserine aminotransferase: serC (ACDW_26460).
Step 3: O-Phospho-L-serine <=> L-Serine. O-Phospho-L-serine + H2O <=> L-Serine + Orthophosphate (R00582, EC 3.1.3.3). Catalysed by phosphoserine phosphatase: serB (ACDW_26100).

[Phenylalanine biosynthesis, chorismate => phenylpyruvate => phenylalanine (module M00024, complete in this genome)]
Step 1: Chorismate <=> Prephenate (R01715, EC 5.4.99.5). Catalysed by chorismate mutase / prephenate dehydratase: pheA (ACDW_26470).
Step 2: Prephenate <=> Phenylpyruvate. Prephenate <=> Phenylpyruvate + H2O + CO2 (R01373, EC 4.2.1.51, 4.2.1.91). Catalysed by cyclohexadienyl dehydratase: ACDW_19100; chorismate mutase / prephenate dehydratase: pheA.
Step 3: Phenylpyruvate <=> L-Phenylalanine. L-Phenylalanine + 2-Oxoglutarate <=> Phenylpyruvate + L-Glutamate (R00694, EC 2.6.1.1, 2.6.1.57, 2.6.1.9). Catalysed by aspartate aminotransferase: ACDW_33790; histidinol-phosphate aminotransferase: ACDW_26320, ACDW_35160; aromatic-amino-acid transaminase: ACDW_21760.

[Tyrosine biosynthesis, chorismate => HPP => tyrosine (module M00025, complete in this genome)]
Step 1: Chorismate <=> Prephenate. Reaction R01715 (pheA), as in step 1 of module M00024.
Step 2: Prephenate <=> 3-(4-Hydroxyphenyl)pyruvate. Prephenate + NAD+ <=> 3-(4-Hydroxyphenyl)pyruvate + CO2 + NADH + H+ (R01728, EC 1.3.1.12). Catalysed by prephenate dehydrogenase: ACDW_26480.
Step 3: 3-(4-Hydroxyphenyl)pyruvate <=> L-Tyrosine. L-Tyrosine + 2-Oxoglutarate <=> 3-(4-Hydroxyphenyl)pyruvate + L-Glutamate (R00734, EC 2.6.1.1, 2.6.1.57, 2.6.1.9). Catalysed by aspartate aminotransferase: ACDW_33790; histidinol-phosphate aminotransferase: ACDW_26320, ACDW_35160; aromatic-amino-acid transaminase: ACDW_21760.

[Proline biosynthesis, glutamate => proline (module M00015, complete in this genome)]
Step 1: L-Glutamate <=> L-Glutamyl 5-phosphate. ATP + L-Glutamate <=> ADP + L-Glutamyl 5-phosphate (R00239, EC 2.7.2.11). Catalysed by glutamate 5-kinase: ACDW_34710.
Step 2: L-Glutamyl 5-phosphate <=> L-Glutamate 5-semialdehyde. L-Glutamate 5-semialdehyde + Orthophosphate + NADP+ <=> L-Glutamyl 5-phosphate + NADPH + H+ (R03313, EC 1.2.1.41). Catalysed by glutamate-5-semialdehyde dehydrogenase: ACDW_39360.
Step 3: L-Glutamate 5-semialdehyde <=> (S)-1-Pyrroline-5-carboxylate. L-Glutamate 5-semialdehyde <=> (S)-1-Pyrroline-5-carboxylate + H2O (R03314). Non-enzymatic.
Step 4: (S)-1-Pyrroline-5-carboxylate <=> L-Proline. L-Proline + NADP+ <=> (S)-1-Pyrroline-5-carboxylate + NADPH + H+ (R01251, EC 1.5.1.2). Catalysed by pyrroline-5-carboxylate reductase: ACDW_38430.

[Assimilatory nitrate reduction, nitrate => ammonia (module M00531, complete in this genome)]
Step 1: Nitrate <=> Nitrite. Reaction R00798 (ACDW_05520, narH, ACDW_17960, narI), as in step 1 of module M00529.
Step 2: Nitrite <=> Ammonia. Ammonia + 3 NAD+ + 2 H2O <=> Nitrite + 3 NADH + 3 H+ (R00787, EC 1.7.1.4). Catalysed by nitrite reductase [NAD(P)H] small subunit: nirD (ACDW_17970); nitrite reductase [NAD(P)H] large subunit: ACDW_17990. Alternatively: Ammonia + 3 NADP+ + 2 H2O <=> Nitrite + 3 NADPH + 3 H+ (R00789, EC 1.7.1.4). Catalysed by nitrite reductase [NAD(P)H] small subunit: nirD; nitrite reductase [NAD(P)H] large subunit: ACDW_17990.

[Phosphatidylethanolamine (PE) biosynthesis, PA => PS => PE (module M00093, complete in this genome)]
Step 1: Phosphatidate <=> CDP-diacylglycerol. CTP + Phosphatidate <=> Diphosphate + CDP-diacylglycerol (R01799, EC 2.7.7.41). Catalysed by phosphatidate cytidylyltransferase: ACDW_10520, ACDW_30390.
Step 2: CDP-diacylglycerol <=> Phosphatidylserine. CDP-diacylglycerol + L-Serine <=> CMP + Phosphatidylserine (R01800, EC 2.7.8.8). Catalysed by CDP-diacylglycerol---serine O-phosphatidyltransferase: pssA (ACDW_02080), pssA (ACDW_25640).
Step 3: Phosphatidylserine <=> Phosphatidylethanolamine. Phosphatidylserine <=> Phosphatidylethanolamine + CO2 (R02055, EC 4.1.1.65). Catalysed by phosphatidylserine decarboxylase: psd (ACDW_19960).

[Arginine biosynthesis, ornithine => arginine (module M00844, complete in this genome)]
Step 1: Carbamoyl phosphate + L-Ornithine <=> L-Citrulline. Carbamoyl phosphate + L-Ornithine <=> Orthophosphate + L-Citrulline (R01398, EC 2.1.3.3). Catalysed by ornithine carbamoyltransferase: argF (ACDW_16410).
Step 2: L-Citrulline + L-Aspartate <=> N-(L-Arginino)succinate. ATP + L-Citrulline + L-Aspartate <=> AMP + Diphosphate + N-(L-Arginino)succinate (R01954, EC 6.3.4.5). Catalysed by argininosuccinate synthase: argG (ACDW_27950).
Step 3: N-(L-Arginino)succinate <=> L-Arginine + Fumarate. N-(L-Arginino)succinate <=> Fumarate + L-Arginine (R01086, EC 4.3.2.1). Catalysed by argininosuccinate lyase: argH (ACDW_34140).

[Cysteine biosynthesis, serine => cysteine (module M00021, complete in this genome)]
Step 1: L-Serine <=> O-Acetyl-L-serine. L-Serine + Acetyl-CoA <=> O-Acetyl-L-serine + CoA (R00586, EC 2.3.1.30). Catalysed by serine O-acetyltransferase: ACDW_10270, cysE (ACDW_17620), ACDW_36930.
Step 2: O-Acetyl-L-serine + Hydrogen sulfide <=> L-Cysteine. O-Acetyl-L-serine + Hydrogen sulfide <=> L-Cysteine + Acetate (R00897, EC 2.5.1.47). Catalysed by cysteine synthase: cysK (ACDW_08020), ACDW_32420.

[Glutathione biosynthesis, glutamate => glutathione (module M00118, complete in this genome)]
Step 1: L-Glutamate <=> gamma-L-Glutamyl-L-cysteine. ATP + L-Glutamate + L-Cysteine <=> ADP + Orthophosphate + gamma-L-Glutamyl-L-cysteine (R00894, EC 6.3.2.2). Catalysed by glutamate---cysteine ligase: ACDW_18880, gshA (ACDW_39330); glutamate---cysteine ligase / carboxylate-amine ligase: ACDW_38880.
Step 2: gamma-L-Glutamyl-L-cysteine <=> Glutathione. ATP + gamma-L-Glutamyl-L-cysteine + Glycine <=> ADP + Orthophosphate + Glutathione (R00497, EC 6.3.2.3). Catalysed by glutathione synthase: gshB (ACDW_39300).
